Exchange and demand reactions in Pseudomonas aeruginosa
Subsystem of Pseudomonas_aeruginosa_RSW1_SEED_model (liaochen1988/Source_code_for_Pseudomonas_Metabolomics_Paper), a genome-scale metabolic model of Pseudomonas aeruginosa. It holds 93 reactions.

Boundary reactions, extracellular_0, both ways: H+; Fumarate; Urea; Succinate; L-methionine R-oxide; Pb; Glycine; PPi; Salicin; L-Proline; Na+; Cd2+; Cbl; L-Lysine; Cadaverine; GLUM; D-Fructose; H2O; L-Glutamate; Ubiquinone-8; Ubiquinol-8; Cu2+; Glycerol-3-phosphate; D-Mannitol; (R)-3-Hydroxybutanoate; NH3; L-Arginine; Ornithine; hexanesulfonate; Malonate; Maltose; Nicotinamide ribonucleotide; Glycerol; GABA; L-Methionine; Zn2+; Palmitate; L-Histidine; Sucrose; ethanesulfonate; Dulcose; Taurine; D-Serine; Spermidine; L-Serine; D-Methionine; N-Acetyl-D-glucosamine; L-Alanine; Ursin; Putrescine; XAN; Allantoin; Sorbitol; D-Alanine; Cytosine; Mg; K+; D-Mannose; Thiamin; L-Lactate; Isethionate; butanesulfonate; Phosphate; L-Tryptophan; Sulfate; fe3; Myristic acid; Mn2+; Co2+; L-Methionine S-oxide; Hg2+; Aminoethanol; L-Cysteate; D-Glucose; MOPS; TRHL; HYXN; Sulfoacetate; H2S2O3; L-Tyrosine; O2; Choline; methanesulfonate; Uracil; ocdca; L-Phenylalanine; L-Malate; CO2; 4-Hydroxy-benzylalcohol; Ca2+; Cl-.

Boundary reactions, cytosol_0, both ways: glycogen(n-1); Biomass.